One subsystem of 796 (emmaatlls/git_repository_emma), a genome-scale metabolic model of an organism or community that the file does not name: 3 reactions and 2 genes.
The model file names no subsystems; reactions are grouped by the subsystem or pathway that their identifiers have in BiGG, VMH, KEGG or MetaCyc, so a group may be only a fragment of its pathway.

1. Branched-chain-amino-acid transaminase
   (S)-3-Methyl-2-oxopentanoate + L-Glutamate <-> 2-Oxoglutarate + L-Isoleucine  (cytosol)
   Genes: CPMLCC_02817

2. D-alanine transaminase, EC 2.6.1.21
   2-Oxoglutarate + D-Alanine <-> D-Glutamate + Pyruvate  (cytosol)
   Genes: CPMLCC_01221
   Rhea 15869, 15870; KEGG R01148; MetaNetX MNXR95696

3. OIVD2E
   (S)-3-Methyl-2-oxopentanoate + Coenzyme A + 4 H+ + Nicotinamide adenine dinucleotide -> CO2 + 2-methylbutanoyl-CoA + Nicotinamide adenine dinucleotide - reduced  (cytosol)

Genes: CPMLCC_01221, CPMLCC_02817

Subsystem: Stickland Reaction